AGORA2 Staphylococcus epidermidis VCU041: Phenylpropanoid biosynthesis
Organism: Staphylococcus epidermidis VCU041
4 reactions and 2 genes.

1. Coniferyl aldehyde:NADP oxidoreductase (CALDHOR)
   Coniferaldehyde + H2O + NADP+ <-> Ferulate + 2 H+ + NADPH  (cytosol)
   Genes: SEVCU041_RS10670 or hemA

2. Coniferyl aldehyde:NAD oxidoreductase (CALDOR)
   Coniferaldehyde + H2O + NAD+ <-> Ferulate + 2 H+ + NADH  (cytosol)
   Genes: hemA or SEVCU041_RS10670

3. sinapoyl aldehyde:NADP oxidoreductase (SALDOR)
   H2O + NADP+ + Sinapaldehyde <-> 2 H+ + NADPH + Sinapate  (cytosol)
   Genes: SEVCU041_RS10670 or hemA

4. sinapoyl aldehyde:NAD oxidoreductase (SPLALDOR)
   H2O + NAD+ + Sinapaldehyde <-> 2 H+ + NADH + Sinapate  (cytosol)
   Genes: hemA or SEVCU041_RS10670